One subsystem of 1496.3130.PATRIC.KEGGprot.bhi (csbl/cdifficile_diet_interactions), a genome-scale metabolic model of an organism or community that the file does not name: 7 reactions and 4 genes.
The model file names no subsystems; reactions are grouped by the subsystem or pathway that their identifiers have in BiGG, VMH, KEGG or MetaCyc, so a group may be only a fragment of its pathway.
The model names genes by KEGG entries, such as mgy:MGMSRv2__3679. These are probably homologs, not this organism's own genes.

reaction | equation | compartment | EC | gene rule | PMID
Dienelactone Hydrolase | 2-Chloro-5-methyl-cis-dienelactone + H2O <=> 2-Chloro-5-methylmaleylacetate + H+ | cytosol | 3.1.1.45 | mgy:MGMSRv2__3679 or pla:Plav_2252 | -
Dienelactone Hydrolase | 3-Chloro-2-methylmaleylacetate + H+ => 3-Chloro-2-methyldienelactone + H2O | cytosol | 3.1.1.45 | mgy:MGMSRv2__3679 or pla:Plav_2252 | -
4-Methylmuconolactone lyase (decyclizing) | 4-Methylmuconolactone => H+ + 3-Methyl-cis,cis-muconate | cytosol | 5.5.1.1, 5.5.1.7 | bkw:BkAM31D_16425 | -
muconate cycloisomerase | 3-Methyl-cis,cis-muconate + H+ <=> 3-Methylmuconolactone | cytosol | 5.5.1.1 | bkw:BkAM31D_16425 | -
Toluene,NADPH:oxogen oxidoreductase (2-hydroxylating) | Toluol + NADPH + O2 + H+ => o-Cresol + H2O + NADP | cytosol | 1.14.13.7 | marj:MARI_05380 | -
o-Cresol,NADPH:oxogen oxidoreductase (2-hydroxylating) | NADPH + O2 + H+ + o-Cresol => 3-Methylcatechol + H2O + NADP | cytosol | 1.14.13.7 | marj:MARI_05380 | -
4-hydroxybenzaldehyde:NAD+ oxidoreductase | p-Hydroxybenzaldehyde + H2O + NAD <=> NADH + 2 H+ + 4-Hydroxybenzoate | cytosol | 1.2.1.28, 1.2.1.64 | - | -

Subsystem: Toluene degradation